Mada106 (Talon-Jost/SynCom): genome-scale metabolic model of an organism or community that the file does not name
File Mada106.xml in the GitHub repository Talon-Jost/SynCom.
gapseq version: 1.4.0; Sequence DB md5sum: 954ab58 (2024-11-06, Bacteria)

The model has 2184 reactions, 1875 metabolites and 665 genes. Metabolites by compartment: cytosol 1674, extracellular space 184, periplasm 17.

Subsystems (reactions, genes):
- Reactions with no subsystem: 430, 94
- Exchange and demand reactions: 181, 0
- oleate beta-oxidation: 113, 15
- palmitate biosynthesis II (type II fatty acid synthase): 96, 16
- stearate biosynthesis II (bacteria and plants): 96, 16
- PWY-8279: 85, 15
- stearate biosynthesis IV: 82, 15
- fatty acid salvage: 81, 7
- serotonin degradation: 79, 19
- phytol degradation: 79, 22
- 2-methyl-branched fatty acid beta-oxidation: 70, 15
- fatty acid beta-oxidation I: 67, 5
- mycolate biosynthesis: 67, 15
- valproate beta-oxidation: 66, 14
- fatty acid beta-oxidation II (peroxisome): 65, 6
- fatty acid beta-oxidation VI (peroxisome): 65, 6
- anteiso-branched-chain fatty acid biosynthesis: 64, 16
- odd iso-branched-chain fatty acid biosynthesis: 64, 16
- even iso-branched-chain fatty acid biosynthesis: 64, 16
- sphingosine and sphingosine-1-phosphate metabolism: 63, 21
- palmitoleate biosynthesis I (from (5Z)-dodec-5-enoate): 63, 13
- platensimycin biosynthesis: 62, 6
- (5Z)-dodecenoate biosynthesis II: 62, 13
- benzoyl-CoA biosynthesis: 60, 4
- cholesterol degradation to androstenedione I (cholesterol oxidase): 60, 5
- fatty acid elongation -- saturated: 60, 11
- octane oxidation: 59, 18
- cholesterol degradation to androstenedione II (cholesterol dehydrogenase): 59, 5
- (8E,10E)-dodeca-8,10-dienol biosynthesis: 59, 5
- streptorubin B biosynthesis: 59, 11
- noradrenaline and adrenaline degradation: 58, 18
- 8-amino-7-oxononanoate biosynthesis I: 58, 12
- (5Z)-dodecenoate biosynthesis I: 57, 11
- gondoate biosynthesis (anaerobic): 57, 11
- oleate biosynthesis IV (anaerobic): 57, 11
- fatty acid alpha-oxidation II: 56, 16
- ceramide degradation by alpha-oxidation: 56, 16
- ceramide and sphingolipid recycling and degradation (yeast): 56, 16
- androstenedione degradation: 54, 4
- androstenedione degradation II (anaerobic): 54, 4
- cis-vaccenate biosynthesis: 52, 13
- tetradecanoate biosynthesis (mitochondria): 52, 12
- suberin monomers biosynthesis: 49, 9
- cutin biosynthesis: 47, 4
- stearate biosynthesis I (animals and fungi): 47, 4
- sporopollenin precursors biosynthesis: 47, 4
- L-tryptophan degradation V (side chain pathway): 46, 18
- docosahexaenoate biosynthesis III (6-desaturase, mammals): 46, 6
- (4Z,7Z,10Z,13Z,16Z)-docosapentaenoate biosynthesis (6-desaturase): 46, 6
- methyl ketone biosynthesis (engineered): 46, 4
- octanoyl-[acyl-carrier protein] biosynthesis (mitochondria, yeast): 46, 10
- heterolactic fermentation: 45, 22
- adipate biosynthesis: 44, 6
- adipate degradation: 44, 6
- ethanol degradation II: 43, 18
- glycolysis III (from glucose): 42, 12
- glycolysis I (from glucose 6-phosphate): 42, 9
- L-tryptophan degradation X (mammalian, via tryptamine): 42, 14
- dopamine degradation: 42, 13
- aromatic biogenic amine degradation (bacteria): 42, 15
- phenylacetate degradation I (aerobic): 42, 4
- benzoyl-CoA degradation I (aerobic): 42, 4
- stearate biosynthesis III (fungi): 42, 12
- putrescine degradation III: 41, 13
- sitosterol degradation to androstenedione: 40, 4
- 8-amino-7-oxononanoate biosynthesis IV: 40, 10
- palmitate biosynthesis I (type I fatty acid synthase): 40, 14
- 4-hydroxybenzoate biosynthesis III (plants): 39, 8
- oleate biosynthesis I (plants): 39, 6
- 6-gingerol analog biosynthesis (engineered): 39, 10
- glycolysis II (from fructose 6-phosphate): 38, 9
- BIFIDOSHUNT2: 37, 17
- pyruvate fermentation to isobutanol (engineered): 36, 11
- Bifidobacterium shunt: 36, 17
- glycolysis IV (plant cytosol): 36, 9
- 3-hydroxypropanoate/4-hydroxybutanate cycle: 35, 24
- fatty acid biosynthesis initiation (type I): 35, 17
- phenylethanol biosynthesis: 35, 6
- salidroside biosynthesis: 35, 6
- Spodoptera littoralis pheromone biosynthesis: 35, 4
- long chain fatty acid ester synthesis (engineered): 34, 7
- L-glutamate degradation V (via hydroxyglutarate): 34, 19
- pyruvate fermentation to hexanol (engineered): 34, 9
- formaldehyde assimilation II (assimilatory RuMP Cycle): 34, 4
- mitochondrial NADPH production (yeast): 33, 23
- methylaspartate cycle: 33, 19
- long-chain fatty acid activation: 33, 4
- capsaicin biosynthesis: 33, 4
- wax esters biosynthesis II: 33, 4
- gamma-linolenate biosynthesis II (animals): 33, 4
- linoleate biosynthesis II (animals): 33, 4
- phosphatidylcholine acyl editing: 33, 4
- alkane biosynthesis II: 33, 4
- icosapentaenoate biosynthesis II (6-desaturase, mammals): 33, 4
- icosapentaenoate biosynthesis III (8-desaturase, mammals): 33, 4
- L-isoleucine degradation I: 31, 12
- ethanol degradation IV: 30, 14
- (R)- and (S)-3-hydroxybutanoate biosynthesis (engineered): 30, 9
- pyruvate fermentation to butanol I: 29, 18
- TCA cycle I (prokaryotic): 29, 10
- detoxification of reactive carbonyls in chloroplasts: 29, 5
- 10-cis-heptadecenoyl-CoA degradation (yeast): 29, 5
- 10-trans-heptadecenoyl-CoA degradation (reductase-dependent, yeast): 29, 5
- 9-cis, 11-trans-octadecadienoyl-CoA degradation (isomerase-dependent, yeast): 29, 5
- 4-oxopentanoate degradation: 29, 8
- unsaturated, even numbered fatty acid beta-oxidation: 29, 3
- TCA cycle VII (acetate-producers): 28, 9
- 1,3-propanediol biosynthesis (engineered): 28, 6
- TCA cycle IV (2-oxoglutarate decarboxylase): 27, 15
- partial TCA cycle (obligate autotrophs): 27, 7
- TCA cycle VI (Helicobacter): 27, 8
- formaldehyde assimilation III (dihydroxyacetone cycle): 27, 9
- ethanol degradation III: 26, 13
- reductive TCA cycle I: 26, 11
- TCA cycle V (2-oxoglutarate synthase): 26, 11
- methylglyoxal degradation III: 26, 5
- L-arabinose degradation II: 26, 5
- D-galactose degradation IV: 26, 5
- D-arabinose degradation V: 26, 5
- Rubisco shunt: 25, 6
- pyruvate fermentation to butanoate: 25, 15
- glutaryl-CoA degradation: 25, 10
- gluconeogenesis III: 25, 11
- 3-methylbutanol biosynthesis (engineered): 25, 9
- propanoate fermentation to 2-methylbutanoate: 25, 9
- jasmonic acid biosynthesis: 25, 5
- PWY-8427: 25, 8
- petroselinate biosynthesis: 25, 12
- glycogen degradation I: 24, 10
- aerobic respiration I (cytochrome c): 24, 12
- pyruvate fermentation to butanol II (engineered): 24, 9
- histamine degradation: 24, 13
- hypotaurine degradation: 24, 13
- L-phenylalanine degradation III: 24, 7
- L-phenylalanine degradation IV (mammalian, via side chain): 24, 9
- Calvin-Benson-Bassham cycle: 24, 8
- homocysteine and cysteine interconversion: 24, 8
- fatty acid beta-oxidation (peroxisome, yeast): 24, 4
- L-isoleucine biosynthesis I (from threonine): 23, 8
- PWY-8404: 23, 8
- fatty acid alpha-oxidation I (plants): 23, 12
- alkane oxidation: 23, 12
- limonene degradation IV (anaerobic): 23, 12
- nicotine degradation IV: 23, 2
- butanol and isobutanol biosynthesis (engineered): 22, 9
- L-tyrosine degradation III: 22, 6
- L-isoleucine biosynthesis III: 21, 7
- L-valine biosynthesis: 21, 7
- 2-oxoisovalerate decarboxylation to isobutanoyl-CoA: 21, 10
- gluconeogenesis I: 21, 12
- 2-methylpropene degradation: 21, 8
- methyl tert-butyl ether degradation: 21, 8
- glycogen degradation II: 21, 8
- FOLATE-SYN-GS1: 21, 7
- L-valine degradation II: 21, 6
- L-leucine degradation III: 21, 6
- L-isoleucine degradation II: 21, 6
- thyroid hormone metabolism II (via conjugation and/or degradation): 21, 1
- melatonin degradation I: 21, 1
- NAD(P)/NADPH interconversion: 20, 8
- adenine and adenosine salvage III: 20, 3
- glycolysis V (Pyrococcus): 20, 5
- anaerobic energy metabolism (invertebrates, cytosol): 20, 7
- ethylmalonyl-CoA pathway: 20, 14
- L-methionine biosynthesis I: 20, 7
- L-valine degradation I: 20, 15
- bacterial bioluminescence: 20, 2
- saponin biosynthesis II: 20, 1
- heme degradation I: 20, 1
- nicotine degradation V: 20, 1
- tRNA charging: 20, 20
- NAD/NADP-NADH/NADPH cytosolic interconversion (yeast): 19, 15
- guanine and guanosine salvage II: 19, 1
- sucrose biosynthesis II: 19, 8
- reductive TCA cycle II: 19, 13
- pentose phosphate pathway (non-oxidative branch) II: 19, 4
- L-methionine biosynthesis II (plants): 19, 7
- ethylbenzene degradation (anaerobic): 19, 2
- 4-ethylphenol degradation (anaerobic): 19, 2
- 10-trans-heptadecenoyl-CoA degradation (MFE-dependent, yeast): 19, 2
- androgen biosynthesis: 19, 2
- backdoor pathway of androgen biosynthesis: 19, 2
- 11-oxyandrogens biosynthesis: 19, 2
- phenylethylamine degradation I: 19, 7
- TYR-DEG-4HPAC: 19, 7
- cob(II)yrinate a,c-diamide biosynthesis II (late cobalt incorporation): 19, 8
- aerobic respiration III (alternative oxidase pathway): 19, 8
- L-isoleucine biosynthesis IV: 18, 8
- L-methionine degradation III: 18, 8
- pyruvate fermentation to ethanol II: 18, 8
- Fe(II) oxidation: 18, 9
- guanine and guanosine salvage: 18, 2
- L-glutamine biosynthesis III: 18, 5
- TCA cycle II (plants and fungi): 18, 9
- TCA cycle III (animals): 18, 9
- brassinolide biosynthesis II: 18, 1
- brassinolide biosynthesis I: 18, 1
- progesterone biosynthesis: 18, 1
- cholesterol degradation to androstenedione III (anaerobic): 18, 1
- L-tryptophan degradation VI (via tryptamine): 18, 1
- melatonin degradation II: 18, 1
- TCA cycle VIII (Chlamydia): 17, 8
- ethanol degradation I: 17, 5
- acetylene degradation: 17, 5
- ethanolamine utilization: 17, 5
- pyruvate fermentation to ethanol I: 17, 5
- acetaldehyde biosynthesis I: 17, 5
- pyruvate fermentation to ethanol III: 17, 5
- (S)-propane-1,2-diol degradation: 17, 5
- L-isoleucine biosynthesis II: 16, 9
- cellulose degradation II (fungi): 16, 2
- firefly bioluminescence: 16, 2
- beta-alanine biosynthesis II: 16, 7
- glycogen biosynthesis III (from alpha-maltose 1-phosphate): 16, 5
- purine ribonucleosides degradation: 16, 5
- xyloglucan degradation II (exoglucanase): 16, 1
- MUC-GLYCAN DEG: 16, 1
- alpha-tomatine degradation: 15, 1
- linamarin degradation: 15, 1
- coumarin biosynthesis (via 2-coumarate): 15, 1
- lotaustralin degradation: 15, 1
- linustatin bioactivation: 15, 1
- neolinustatin bioactivation: 15, 1
- adenosine nucleotides degradation I: 15, 4
- PWY-8425: 15, 11
- propanoyl-CoA degradation II: 15, 7
- folate transformations II: 15, 6
- oleate biosynthesis II (animals and fungi): 15, 1
- PWY-8440: 15, 3
- EXC-STARCH-N27: 14, 13
- C4 photosynthetic carbon assimilation cycle, NAD-ME type: 14, 10
- hypoglycin biosynthesis: 14, 2
- PEPTIDOGLYCANSYN-PWY2: 14, 10
- (S)-lactate fermentation to propanoate, acetate and hydrogen: 14, 17
- seleno-amino acid biosynthesis (plants): 14, 8
- N10-formyl-tetrahydrofolate biosynthesis: 14, 6
- pentose phosphate pathway (non-oxidative branch): 14, 3
- starch degradation I: 13, 4
- NAD phosphorylation and dephosphorylation: 13, 6
- C4 photosynthetic carbon assimilation cycle, PEPCK type: 13, 9
- adenine and adenosine salvage I: 13, 2
- 2-oxoglutarate decarboxylation to succinyl-CoA: 13, 9
- starch biosynthesis: 13, 5
- methylerythritol phosphate pathway I: 13, 5
- methylerythritol phosphate pathway II: 13, 6
- inosine 5'-phosphate degradation: 13, 4
- xanthine and xanthosine salvage: 13, 2
- adenine and adenosine salvage V: 13, 3
- purine deoxyribonucleosides degradation II: 13, 3
- purine deoxyribonucleosides degradation I: 13, 3
- adenosine nucleotides degradation II: 13, 3
- arsenic detoxification (mammals): 13, 3
- nucleoside and nucleotide degradation (archaea): 13, 2
- glycerol-3-phosphate to fumarate electron transfer: 13, 3
- NADH to cytochrome bd oxidase electron transfer I: 13, 5
- NADH to cytochrome bo oxidase electron transfer I: 13, 5
- aerobic respiration II (cytochrome c) (yeast): 12, 11
- 3-hydroxypropanoate cycle: 12, 16
- pyruvate fermentation to propanoate I: 12, 13
- incomplete reductive TCA cycle: 12, 9
- PWY-8086-GS: 12, 17
- leukotriene biosynthesis: 12, 1
- peptido-conjugates in tissue regeneration biosynthesis: 12, 1
- starch degradation V: 12, 4
- guanosine nucleotides degradation II: 12, 1
- guanosine nucleotides degradation I: 12, 1
- cholesterol biosynthesis (plants, early side-chain reductase): 12, 2
- cholesterol biosynthesis (algae, late side-chain reductase): 12, 2
- cholesterol biosynthesis (diatoms): 12, 2
- salinosporamide A biosynthesis: 12, 3
- fluoroacetate and fluorothreonine biosynthesis: 12, 5
- fatty acid biosynthesis initiation I: 12, 10
- pyruvate decarboxylation to acetyl CoA: 11, 10
- Entner-Doudoroff pathway III (semi-phosphorylative): 11, 3
- polyhydroxybutanoate biosynthesis: 11, 9
- UDP-N-acetyl-D-glucosamine biosynthesis II: 11, 7
- formaldehyde assimilation I (serine pathway): 11, 6
- crotonyl-CoA/ethylmalonyl-CoA/hydroxybutyryl-CoA cycle (engineered): 11, 8
- UMP biosynthesis II: 11, 6
- pentose phosphate pathway (partial): 11, 2
- L-histidine biosynthesis: 11, 9
- L-leucine degradation I: 11, 13
- guanosine nucleotides degradation III: 11, 2
- nitrate reduction X (dissimilatory, periplasmic): 11, 1
- pyrimidine deoxyribonucleotides biosynthesis from CTP: 10, 9
- glyoxylate assimilation: 10, 11
- Entner-Doudoroff pathway II (non-phosphorylative): 10, 2
- glycine biosynthesis II: 10, 8
- glycine cleavage: 10, 8
- L-glutamate degradation XI (reductive Stickland reaction): 10, 10
- L-arginine biosynthesis II (acetyl cycle): 10, 9
- UDP-N-acetylmuramoyl-pentapeptide biosynthesis I (meso-diaminopimelate containing): 10, 8
- D-galactose degradation I (Leloir pathway): 10, 3
- UDP-N-acetyl-D-galactosamine biosynthesis II: 10, 7
- L-lysine biosynthesis I: 10, 9
- acrylate degradation: 10, 5
- L-cysteine biosynthesis III (from L-homocysteine): 10, 7
- sucrose degradation V (sucrose alpha-glucosidase): 10, 4
- catechol degradation to 2-hydroxypentadienoate I: 10, 1
- glucosylglycerol biosynthesis: 10, 5
- tetrahydrofolate biosynthesis: 10, 3
- dTMP de novo biosynthesis (mitochondrial): 10, 3
- L-leucine biosynthesis: 10, 5
- bile acid biosynthesis, neutral pathway: 10, 2
- fatty acid beta-oxidation V (unsaturated, odd number, di-isomerase-dependent): 10, 3
- oleate beta-oxidation (isomerase-dependent, yeast): 10, 3
- pyrimidine deoxyribonucleotides de novo biosynthesis IV: 9, 9
- pyridine nucleotide cycling (plants): 9, 5
- NAD de novo biosynthesis I (from aspartate): 9, 5
- UDP-N-acetylmuramoyl-pentapeptide biosynthesis II (lysine-containing): 9, 7
- indole-3-acetate biosynthesis II: 9, 2
- glyoxylate cycle: 9, 3
- UDP-N-acetyl-D-glucosamine biosynthesis I: 9, 3
- L-lysine degradation X: 9, 13
- L-tryptophan degradation to 2-amino-3-carboxymuconate semialdehyde: 9, 2
- 3-hydroxy-4-methyl-anthranilate biosynthesis II: 9, 2
- L-tryptophan degradation I (via anthranilate): 9, 2
- sucrose degradation II (sucrose synthase): 9, 2
- sucrose degradation IV (sucrose phosphorylase): 9, 2
- trehalose biosynthesis I: 9, 1
- LNT-DEGRADATION: 9, 6
- gallate degradation III (anaerobic): 9, 9
- pyrimidine deoxyribonucleosides degradation: 9, 2
- flavonoid biosynthesis: 9, 6
- di-trans,poly-cis-undecaprenyl phosphate biosynthesis: 9, 2
- PWY66-429: 9, 10
- vitamin K-epoxide cycle: 9, 2
- MQL6-NADH-OXIDO: 9, 2
- starch degradation II: 9, 4
- pyruvate fermentation to (R)-acetoin I: 8, 4
- pyrimidine deoxyribonucleotides de novo biosynthesis I: 8, 8
- NAD phosphorylation and transhydrogenation: 8, 3
- purine nucleobases degradation II (anaerobic): 8, 5
- 4-aminobutanoate degradation V: 8, 12
- L-arginine biosynthesis III (via N-acetyl-L-citrulline): 8, 9
- glucose and glucose-1-phosphate degradation: 8, 6
- trehalose degradation V: 8, 6
- GDP-glucose biosynthesis: 8, 6
- sucrose degradation III (sucrose invertase): 8, 6
- L-aspartate degradation II: 8, 2
- L-glutamate degradation II: 8, 2
- L-lysine degradation I: 8, 12
- glutathione-mediated detoxification I: 8, 5
- glutathione-mediated detoxification II: 8, 5
- felinine and 3-methyl-3-sulfanylbutan-1-ol biosynthesis: 8, 5
- SO4ASSIM-PWY2: 8, 3
- UMP biosynthesis I: 8, 6
- UMP biosynthesis III: 8, 6
- UDP-N-acetylmuramoyl-pentapeptide biosynthesis III (meso-diaminopimelate containing): 8, 6
- TRPSYN-PWY2: 8, 8
- hydrogen sulfide biosynthesis II (mammalian): 8, 9
- glycerol-3-phosphate shuttle: 8, 1
- glycerol degradation I: 8, 1
- folate transformations I: 8, 5
- glycogen biosynthesis I (from ADP-D-Glucose): 8, 4
- starch degradation III: 8, 3
- inosine-5'-phosphate biosynthesis I: 8, 4
- 1,3-dimethylbenzene degradation to 3-methylbenzoate: 8, 8
- 1,4-dimethylbenzene degradation to 4-methylbenzoate: 8, 8
- 3-chlorotoluene degradation II: 8, 8
- salicin biosynthesis: 8, 8
- toluene degradation to benzoate: 8, 8
- sterol biosynthesis (methylotrophs): 8, 1
- leucopelargonidin and leucocyanidin biosynthesis: 8, 1
- pinobanksin biosynthesis: 8, 1
- leucodelphinidin biosynthesis: 8, 1
- flavonoid biosynthesis (in equisetum): 8, 1
- nitrate reduction IX (dissimilatory): 8, 2
- pyruvate fermentation to (R)-acetoin II: 7, 3
- pyruvate fermentation to (S)-acetoin: 7, 3
- succinate to chytochrome c oxidase via cytochrome c6: 7, 6
- succinate to cytochrome c oxidase via plastocyanin: 7, 6
- NAD salvage pathway V (PNC V cycle): 7, 4
- NAD salvage pathway I (PNC VI cycle): 7, 4
- flavin biosynthesis I (bacteria and plants): 7, 4
- adenine salvage: 7, 0
- methylglyoxal degradation VI: 7, 11
- L-citrulline biosynthesis: 7, 7
- L-arginine degradation X (arginine monooxygenase pathway): 7, 1
- indole-3-acetate biosynthesis III (bacteria): 7, 1
- indole-3-acetate biosynthesis IV (bacteria): 7, 1
- acrylonitrile degradation I: 7, 1
- guanosine ribonucleotides de novo biosynthesis: 7, 4
- L-aspartate degradation I: 7, 1
- L-aspartate biosynthesis: 7, 1
- sulfolactate degradation III: 7, 1
- (R)-cysteate degradation: 7, 1
- coenzyme M biosynthesis II: 7, 1
- L-lysine biosynthesis II: 7, 6
- L-lysine biosynthesis VI: 7, 6
- THRBIOSYN-GS: 7, 5
- PWY1ZNC-1: 7, 4
- L-tryptophan biosynthesis: 7, 8
- benzoate biosynthesis II (CoA-independent, non-beta-oxidative): 7, 8
- formaldehyde oxidation I: 7, 2
- glucosinolate biosynthesis from homomethionine: 7, 4
- glucosinolate biosynthesis from phenylalanine: 7, 4
- glucosinolate biosynthesis from tryptophan: 7, 4
- glucosinolate biosynthesis from tyrosine: 7, 4
- S-(6-hydroxy-4-methylhexan-4-yl)-L-cysteinylglycine degradation: 7, 4
- glucosinolate biosynthesis from dihomomethionine: 7, 4
- glucosinolate biosynthesis from trihomomethionine: 7, 4
- glucosinolate biosynthesis from tetrahomomethionine: 7, 4
- glucosinolate biosynthesis from pentahomomethionine: 7, 4
- glucosinolate biosynthesis from hexahomomethionine: 7, 4
- catechol degradation to 2-hydroxypentadienoate II: 7, 4
- folate polyglutamylation: 7, 2
- dTDP-L-rhamnose biosynthesis: 7, 4
- inosine-5'-phosphate biosynthesis III: 7, 4
- succinate fermentation to butanoate: 7, 9
- phenylpropanoid biosynthesis: 7, 6
- glycerol-3-phosphate to cytochrome bo oxidase electron transfer: 7, 0
- glycerol-3-phosphate to hydrogen peroxide electron transport: 7, 0
- glycerophosphodiester degradation: 7, 0
- trehalose degradation II (cytosolic): 6, 5
- tetrapyrrole biosynthesis I (from glutamate): 6, 6
- pyrimidine deoxyribonucleotides de novo biosynthesis III: 6, 7
- PWY-8148: 6, 1
- NAD de novo biosynthesis IV (anaerobic): 6, 4
- NAD de novo biosynthesis III: 6, 4
- flavin biosynthesis III (fungi): 6, 4
- pyrimidine deoxyribonucleosides salvage: 6, 3
- methylglyoxal degradation V: 6, 7
- glycine betaine degradation I: 6, 3
- L-isoleucine biosynthesis V: 6, 2
- reductive glycine pathway of autotrophic CO2 fixation: 6, 3
- L-arginine degradation I (arginase pathway): 6, 2
- L-proline degradation I: 6, 2
- ethylene biosynthesis II (microbes): 6, 2
- peptidoglycan recycling I: 6, 4
- 6-hydroxymethyl-dihydropterin diphosphate biosynthesis I: 6, 1
- L-lysine biosynthesis III: 6, 6
- L-phenylalanine degradation II (anaerobic): 6, 8
- L-phenylalanine biosynthesis I: 6, 3
- L-phenylalanine degradation VI (Stickland reaction): 6, 6
- UDP-N-acetyl-D-galactosamine biosynthesis III: 6, 1
- GDP-mannose biosynthesis: 6, 2
- 2-nitrotoluene degradation: 6, 0
- toluene degradation to 2-hydroxypentadienoate I (via o-cresol): 6, 0
- toluene degradation II (aerobic) (via 4-methylcatechol): 6, 0
- toluene degradation to 2-hydroxypentadienoate (via toluene-cis-diol): 6, 0
- streptomycin biosynthesis: 6, 3
- IMPSYN-HIGH-HCO3: 6, 4
- phosphopantothenate biosynthesis I: 6, 3
- mandelate degradation I: 6, 7
- D-phenylglycine degradation: 6, 7
- ethylene glycol degradation: 6, 6
- estradiol biosynthesis I (via estrone): 6, 1
- 2,5-xylenol and 3,5-xylenol degradation: 6, 7
- trehalose biosynthesis II: 6, 0
- trehalose biosynthesis III: 6, 0
- acyl-[acyl-carrier protein] thioesterase pathway: 6, 2
- palmitoleate biosynthesis II (plants and bacteria): 6, 2
- mycobacterial sulfolipid biosynthesis: 6, 2
- succinate to cytochrome bo oxidase electron transfer: 6, 3
- NADH to fumarate electron transfer: 6, 3
- succinate to cytochrome bd oxidase electron transfer: 6, 3
- hydrogen to fumarate electron transfer: 6, 3
- succinate to plastoquinol oxidase: 6, 3
- trehalose degradation VI (periplasmic): 5, 1
- phosphate acquisition: 5, 3
- adenosine ribonucleotides de novo biosynthesis: 5, 3
- coenzyme A biosynthesis I (prokaryotic): 5, 2
- C4 photosynthetic carbon assimilation cycle, NADP-ME type: 5, 7
- NAD biosynthesis from 2-amino-3-carboxymuconate semialdehyde: 5, 3
- UTP and CTP de novo biosynthesis: 5, 2
- 4-amino-2-methyl-5-diphosphomethylpyrimidine biosynthesis II: 5, 3
- chitin degradation to ethanol: 5, 4
- L-threonine degradation V: 5, 3
- glycine betaine degradation III: 5, 2
- cis-genanyl-CoA degradation: 5, 4
- ketogenesis: 5, 9
- ammonia assimilation cycle III: 5, 5
- L-asparagine biosynthesis III (tRNA-dependent): 5, 7
- trehalose degradation I (low osmolarity): 5, 6
- nicotine biosynthesis: 5, 2
- tetrahydromonapterin biosynthesis: 5, 1
- erythro-tetrahydrobiopterin biosynthesis I: 5, 1
- preQ0 biosynthesis: 5, 1
- threo-tetrahydrobiopterin biosynthesis: 5, 1
- drosopterin and aurodrosopterin biosynthesis: 5, 1
- 6-hydroxymethyl-dihydropterin diphosphate biosynthesis IV (Plasmodium): 5, 1
- assimilatory sulfate reduction III: 5, 3
- L-arginine biosynthesis IV (archaebacteria): 5, 4
- ARGSYN-SUCC-PWY: 5, 5
- 3-hydroxy-4-methyl-anthranilate biosynthesis I: 5, 1
- L-tyrosine degradation V (Stickland reaction): 5, 6
- L-tyrosine degradation I: 5, 3
- PWY-8017-2: 5, 6
- L-histidine degradation V: 5, 5
- beta-alanine degradation II: 5, 2
- 4-aminobutanoate degradation III: 5, 13
- L-cysteine biosynthesis I: 5, 4
- PWY-8359: 5, 5
- putrescine degradation I: 5, 7
- 2-methylcitrate cycle I: 5, 3
- 2-methylcitrate cycle II: 5, 3
- LWP-GS: 5, 3
- UDP-alpha-D-glucose biosynthesis I: 5, 2
- CDP-6-deoxy-D-gulose biosynthesis: 5, 2
- diethylphosphate degradation: 5, 3
- 5-aminoimidazole ribonucleotide biosynthesis I: 5, 5
- inosine-5'-phosphate biosynthesis II: 5, 3
- PHLOROGLUCINOL-DEG-PWY: 5, 2
- 4-nitrotoluene degradation I: 5, 11
- p-cymene degradation to p-cumate: 5, 11
- (-)-dehydrodiconiferyl alcohol degradation: 5, 11
- L-threonine degradation III (to methylglyoxal): 5, 2
- pyridoxal 5'-phosphate biosynthesis I: 5, 4
- m-cresol degradation: 5, 5
- pinoresinol degradation: 5, 8
- 3,8-divinyl-chlorophyllide a biosynthesis I (aerobic, light-dependent): 5, 3
- 3,8-divinyl-chlorophyllide a biosynthesis III (aerobic, light independent): 5, 3
- phytosterol biosynthesis (plants): 5, 2
- arachidonate metabolites biosynthesis: 5, 4
- 2-carboxy-1,4-naphthoquinol biosynthesis: 5, 5
- fatty acid beta-oxidation III (unsaturated, odd number): 5, 1
- oleate beta-oxidation (thioesterase-dependent, yeast): 5, 1
- oleate beta-oxidation (reductase-dependent, yeast): 5, 1
- adenosylcobinamide-GDP biosynthesis from cobyrinate a,c-diamide: 5, 2
- menaquinol-7 biosynthesis: 5, 2
- menaquinol-10 biosynthesis: 5, 2
- menaquinol-11 biosynthesis: 5, 2
- menaquinol-12 biosynthesis: 5, 2
- menaquinol-13 biosynthesis: 5, 2
- adenosine deoxyribonucleotides de novo biosynthesis II: 5, 0
- guanosine deoxyribonucleotides de novo biosynthesis II: 5, 0
- guanosine deoxyribonucleotides de novo biosynthesis I: 5, 0
- adenosine deoxyribonucleotides de novo biosynthesis: 5, 0
- mycobactin biosynthesis: 5, 11
- peptidoglycan maturation (meso-diaminopimelate containing): 5, 1
- (aminomethyl)phosphonate degradation: 4, 1
- glyphosate degradation III: 4, 1
- superoxide radicals degradation: 4, 2
- PWY2: 4, 1
- choline degradation II: 4, 1
- PWY1: 4, 5
- ascorbate recycling (cytosolic): 4, 2
- reductive acetyl coenzyme A pathway I (homoacetogenic bacteria): 4, 3
- NAD salvage pathway II (PNC IV cycle): 4, 3
- urea cycle: 4, 3
- flavin biosynthesis II (archaea): 4, 3
- pyridoxal 5'-phosphate salvage I: 4, 2
- pyridoxal 5'-phosphate salvage II (plants): 4, 2
- S-adenosyl-L-methionine cycle II: 4, 2
- S-adenosyl-L-methionine salvage I: 4, 2
- PWY-6151-GS: 4, 2
- adenine and adenosine salvage II: 4, 1
- L-carnitine degradation III: 4, 12
- mevalonate pathway II (archaea): 4, 7
- isoprene biosynthesis II (engineered): 4, 7
- mevalonate pathway III (archaea): 4, 7
- mevalonate pathway IV (archaea): 4, 7
- mevalonate pathway I: 4, 7
- L-Ndelta-acetylornithine biosynthesis: 4, 4
- ammonia assimilation cycle II: 4, 3
- L-aspartate degradation II (aerobic): 4, 3
- L-aspartate degradation III (anaerobic): 4, 3
- L-ornithine biosynthesis I: 4, 5
- D-galactose detoxification: 4, 2
- stachyose degradation: 4, 2
- dZTP biosynthesis: 4, 2
- ppGpp biosynthesis: 4, 2
- toxoflavin biosynthesis: 4, 2
- photorespiration: 4, 2
- L-homoserine biosynthesis: 4, 3
- norspermidine biosynthesis: 4, 4
- sulfate activation for sulfonation: 4, 2
- assimilatory sulfate reduction II: 4, 4
- seleno-amino acid detoxification and volatilization I: 4, 6
- seleno-amino acid detoxification and volatilization III: 4, 6
- L-methionine degradation II: 4, 6
- dimethyl sulfide biosynthesis from methionine: 4, 6
- (S)-reticuline biosynthesis I: 4, 2
- rosmarinic acid biosynthesis I: 4, 7
- 4-hydroxybenzoate biosynthesis I (eukaryotes): 4, 6
- L-phenylalanine biosynthesis III (cytosolic, plants): 4, 2
- beta-alanine degradation I: 4, 4
- myo-inositol degradation I: 4, 2
- traumatin and (Z)-3-hexen-1-yl acetate biosynthesis: 4, 3
- ethylene glycol biosynthesis (engineered): 4, 3
- erythritol biosynthesis I: 4, 3
- erythritol biosynthesis II: 4, 3
- D-sorbitol biosynthesis I: 4, 0
- 1,5-anhydrofructose degradation: 4, 0
- sucrose biosynthesis III: 4, 0
- propanoyl CoA degradation I: 4, 6
- L-cysteine biosynthesis IX (Trichomonas vaginalis): 4, 4
- acrylate degradation II: 4, 3
- 4-hydroxy-2(1H)-quinolone biosynthesis: 4, 3
- sedoheptulose bisphosphate bypass: 4, 1
- 5-aminoimidazole ribonucleotide biosynthesis II: 4, 5
- L-alanine biosynthesis I: 4, 2
- mono-trans, poly-cis decaprenyl phosphate biosynthesis: 4, 2
- L-histidine degradation I: 4, 4
- L-histidine degradation III: 4, 4
- 4-coumarate degradation (anaerobic): 4, 12
- vitamin E biosynthesis (tocopherols): 4, 2
- tetrahydrofolate biosynthesis II: 4, 2
- L-lactaldehyde degradation (anaerobic): 4, 1
- FUCDEGRA-NP: 4, 1
- glycine betaine biosynthesis I (Gram-negative bacteria): 4, 8
- choline degradation I: 4, 8
- beta-alanine biosynthesis IV: 4, 9
- C20 prostanoid biosynthesis: 4, 3
- pentachlorophenol degradation: 4, 7
- 4-nitrophenol degradation I: 4, 6
- 4-hydroxyacetophenone degradation: 4, 6
- coenzyme A biosynthesis III (archaea): 4, 1
- cob(II)yrinate a,c-diamide biosynthesis I (early cobalt insertion): 4, 2
- heme b biosynthesis V (aerobic): 4, 1
- heme b biosynthesis I (aerobic): 4, 1
- ergosterol biosynthesis I: 4, 1
- ergosterol biosynthesis II: 4, 1
- 7-dehydroporiferasterol biosynthesis: 4, 1
- 24-epi-campesterol, fucosterol, and clionasterol biosynthesis (diatoms): 4, 1
- adenosylcobalamin salvage from cobalamin: 4, 1
- adenosylcobinamide-GDP salvage from cobinamide I: 4, 1
- adenosylcobinamideGDP salvage from cobinamide II: 4, 1